Pyruvate metabolism in Cellulosilyticum lentocellum (strain ATCC 49066 / DSM 5427 / NCIMB 11756 / RHM5)
Subsystem of Path2Models BMID000000142035, a genome-scale metabolic model of Cellulosilyticum lentocellum (strain ATCC 49066 / DSM 5427 / NCIMB 11756 / RHM5). It holds 37 reactions and 73 genes.
The model assigns no subsystems; reactions are grouped by the KEGG pathway of their KEGG reaction, so a group may be only a fragment of its pathway. Arrows are two-way because the pipeline did not curate directions.

reaction | equation | compartment | EC | gene rule | PMID
(S)-malate hydro-lyase (fumarate-forming) | H2O + fumarate(2-) <=> (S)-malate | intracellular | 4.2.1.2 | Clole_0768 or Clole_0769 or MetaCyc_GIWK_838_MONOMER or MetaCyc_GIWK_839_MONOMER | -
(S)-malate:NAD+ oxidoreductase (decarboxylating) | NAD(+) + (S)-malate <=> NADH(2-) + CO(2) + pyruvate | intracellular | 1.1.1.38, 1.1.1.39, 1.1.1.40, 4.1.1.3 | Clole_1048 or MetaCyc_GIWK_1122_MONOMER | -
ATP:oxaloacetate carboxy-lyase (transphosphorylating;phosphoenolpyruvate-forming) | CO(2) + ADP + phosphoenolpyruvate <=> ATP + oxaloacetate | intracellular | 4.1.1.49 | Clole_0617 or MetaCyc_GIWK_685_MONOMER | -
oxaloacetate carboxy-lyase (pyruvate-forming) | H(+) + oxaloacetate <=> CO(2) + pyruvate | intracellular | 1.1.1.38, 1.1.1.40, 4.1.1.-, 4.1.1.3 | Clole_2003 or Clole_2266 or Clole_2267 or MetaCyc_GIWK_4330_MONOMER or MetaCyc_GIWK_2109_MONOMER | -
pyruvate:ferredoxin 2-oxidoreductase (CoA-acetylating) | H(+) + CO(2) + reduced ferredoxin + acetyl-CoA(4-) <=> CoA + oxidized ferredoxin + pyruvate | intracellular | 1.2.7.-, 1.2.7.1 | Clole_4159 or Clole_4160 or Clole_4161 or Clole_4162 or Clole_0907 or Clole_1081 or Clole_2255 or Clole_1006 or Clole_2027 or MetaCyc_GIWK_4305_MONOMER or MetaCyc_GIWK_4303_MONOMER or MetaCyc_GIWK_4304_MONOMER or MetaCyc_GIWK_4306_MONOMER | -
(S)-Lactate:NAD+ oxidoreductase | H(+) + NADH(2-) + pyruvate <=> (S)-lactate + NAD(+) | intracellular | 1.1.1.27 | Clole_1690 or MetaCyc_GIWK_1794_MONOMER | -
(S)-Lactate:ferricytochrome-c 2-oxidoreductase | 2 H(+) + pyruvate + 2 ferrocytochrome c <=> (S)-lactate + 2 ferricytochrome c | intracellular | 1.1.2.3 | Clole_1690 | -
(S)-Lactate:oxaloacetate oxidoreductase | pyruvate + (S)-malate <=> (S)-lactate + oxaloacetate | intracellular | 1.1.99.7 | Clole_1690 | -
phosphate:oxaloacetate carboxy-lyase (adding phosphate;phosphoenolpyruvate-forming) | H(+) + oxaloacetate + phosphate <=> CO(2) + H2O + phosphoenolpyruvate | intracellular | 4.1.1.31 | Clole_0617 | -
pyruvate:thiamin diphosphate acetaldehydetransferase (decarboxylating) | H(+) + H(+) + pyruvate + Thiamine diphosphate <=> CO(2) + 2-Hydroxyethyl-ThPP | intracellular | 1.2.4.1, 2.2.1.6, 4.1.1.1 | Clole_1708 or Clole_2847 or Clole_2858 or Clole_2859 or Clole_4159 or Clole_4160 or Clole_4161 or Clole_4162 | -
R03270 | H(+) + [Dihydrolipoyllysine-residue acetyltransferase] S-acetyldihydrolipoyllysine + Thiamine diphosphate <=> 2-Hydroxyethyl-ThPP + Enzyme N6-(lipoyl)lysine | intracellular | 1.2.4.1 | Clole_4159 or Clole_4160 or Clole_4161 or Clole_4162 | -
enzyme N6-(dihydrolipoyl)lysine:NAD+ oxidoreductase | H(+) + NADH(2-) + Enzyme N6-(lipoyl)lysine <=> dihydrolipoylprotein + NAD(+) | intracellular | 1.8.1.4 | Clole_4159 or Clole_4160 or Clole_4161 or Clole_4162 | -
acetyl-CoA:enzyme N6-(dihydrolipoyl)lysine S-acetyltransferase | dihydrolipoylprotein + acetyl-CoA(4-) <=> CoA + [Dihydrolipoyllysine-residue acetyltransferase] S-acetyldihydrolipoyllysine | intracellular | 2.3.1.12 | Clole_4159 or Clole_4160 or Clole_4161 or Clole_4162 | -
Acetaldehyde:NAD+ oxidoreductase | H2O + acetaldehyde + NAD(+) <=> 2 H(+) + NADH(2-) + acetate | intracellular | 1.17.1.4, 1.2.1.18, 1.2.1.19, 1.2.1.21, 1.2.1.22, 1.2.1.24, 1.2.1.28, 1.2.1.3, 1.2.1.31, 1.2.1.32, 1.2.1.36, 1.2.1.39, 1.2.1.41, 1.2.1.46, 1.2.1.47, 1.2.1.48, 1.2.1.5, 1.2.1.69, 1.2.1.8, 1.5.1.12 | Clole_2175 or MetaCyc_GIWK_2281_MONOMER | -
ATP:acetate phosphotransferase | acetyl phosphate(2-) + ADP <=> acetate + ATP | intracellular | 2.7.2.1, 2.7.2.15 | Clole_2315 or MetaCyc_GIWK_2422_MONOMER | -
Acetaldehyde:NADP+ oxidoreductase | H2O + NADP(+) + acetaldehyde <=> 2 H(+) + acetate + NADPH | intracellular | 1.2.1.3, 1.2.1.4, 1.2.1.5 | Clole_2175 | -
diphosphate:acetate phosphotransferase | acetyl phosphate(2-) + phosphate <=> diphosphate(3-) + acetate | intracellular | 2.7.2.12 | Clole_2315 | -
Acetate:CoA ligase (ADP-forming) | CoA + acetate + ATP <=> acetyl-CoA(4-) + ADP + phosphate | intracellular | 6.2.1.13 | - | -
acetyl-CoA:3-methyl-2-oxobutanoate C-acetyltransferase (thioester-hydrolysing, carboxymethyl-forming) | H2O + acetyl-CoA(4-) + 3-methyl-2-oxobutanoate <=> H(+) + CoA + (2S)-2-isopropylmalate(2-) | intracellular | 2.3.3.13, 4.1.3.12 | Clole_0110 or Clole_2855 or Clole_2856 or MetaCyc_GIWK_152_MONOMER or MetaCyc_GIWK_2970_MONOMER | -
acetyl-CoA:2-oxoglutarate C-acetyltransferase (thioester-hydrolysing, carboxymethyl forming) | H2O + 2-oxoglutarate + acetyl-CoA(4-) <=> H(+) + (2R)-homocitrate + CoA | intracellular | 2.3.3.14, 4.1.3.21 | Clole_0461 or MetaCyc_GIWK_515_MONOMER | -
acetaldehyde:NAD+ oxidoreductase (CoA-acetylating) | H(+) + NADH(2-) + acetyl-CoA(4-) <=> CoA + acetaldehyde + NAD(+) | intracellular | 1.2.1.10 | Clole_0779 or MetaCyc_GIWK_2281_MONOMER or MetaCyc_GIWK_849_MONOMER or MetaCyc_GIWK_4011_MONOMER or MetaCyc_GIWK_4232_MONOMER | -
(R)-Lactate:NAD+ oxidoreductase | H(+) + NADH(2-) + pyruvate <=> (R)-lactate + NAD(+) | intracellular | 1.1.1.28 | Clole_2223 or MetaCyc_GIWK_2330_MONOMER | -
(R)-Lactaldehyde:NAD+ 2-oxidoreductase | H2O + NAD(+) + (R)-lactaldehyde <=> 2 H(+) + NADH(2-) + (R)-lactate | intracellular | 1.2.1.21, 1.2.1.23 | - | -
(S)-malate:NAD+ oxidoreductase | H(+) + NADH(2-) + oxaloacetate <=> NAD(+) + (S)-malate | intracellular | 1.1.1.299, 1.1.1.37, 1.1.1.38 | MetaCyc_GIWK_1794_MONOMER | -
(S)-Malate:NADP+ oxidoreductase(oxaloacetate-decarboxylating) | CO(2) + pyruvate + NADPH <=> NADP(+) + (S)-malate | intracellular | 1.1.1.38, 1.1.1.39, 1.1.1.40, 4.1.1.3 | MetaCyc_GIWK_1122_MONOMER | -
acetyl-CoA:phosphate acetyltransferase | CoA + acetyl phosphate(2-) <=> acetyl-CoA(4-) + phosphate | intracellular | 2.3.1.8 | Clole_2316 or MetaCyc_GIWK_2423_MONOMER | -
Acetyl-CoA:formate C-acetyltransferase | CoA + pyruvate <=> acetyl-CoA(4-) + formate | intracellular | 1.97.1.4, 2.3.1.54 | Clole_0907 or Clole_1081 or Clole_2255 or Clole_4159 or Clole_4160 or Clole_4161 or Clole_4162 or MetaCyc_GIWK_979_MONOMER or MetaCyc_GIWK_1165_MONOMER or MetaCyc_GIWK_2362_MONOMER | -
Acetyl-CoA:carbon-dioxide ligase (ADP-forming) | H(+) + malonyl-CoA(5-) + ADP + phosphate <=> acetyl-CoA(4-) + ATP + bicarbonate | intracellular | 6.4.1.2 | Clole_3045 or Clole_3046 or Clole_3047 or Clole_3049 | -
Pyruvate:carbon-dioxide ligase (ADP-forming) | pyruvate + ATP + bicarbonate <=> H(+) + oxaloacetate + ADP + phosphate | intracellular | 6.4.1.1 | Clole_2003 or Clole_2266 or Clole_2267 or MetaCyc_GIWK_2373_MONOMER or MetaCyc_GIWK_3172_MONOMER | -
GTP:oxaloacetate carboxy-lyase (adding GTP;phosphoenolpyruvate-forming) | H(+) + oxaloacetate + GTP <=> CO(2) + GDP(2-) + phosphoenolpyruvate | intracellular | 4.1.1.32 | Clole_0617 or MetaCyc_GIWK_685_MONOMER | -
ITP:oxaloacetate carboxy-lyase (adding ITP; phosphoenolpyruvate-forming) | H(+) + CO(2) + phosphoenolpyruvate + IDP <=> ITP(3-) + oxaloacetate | intracellular | 4.1.1.32, 4.1.1.49 | Clole_0617 | -
diphosphate:oxaloacetate carboxy-lyase (transphosphorylating;phosphoenolpyruvate-forming) | CO(2) + phosphoenolpyruvate + phosphate <=> diphosphate(3-) + oxaloacetate | intracellular | 4.1.1.38 | MetaCyc_GIWK_685_MONOMER | -
ATP:pyruvate,phosphate phosphotransferase | pyruvate + ATP + phosphate <=> H(+) + diphosphate(3-) + AMP + phosphoenolpyruvate | intracellular | 2.7.9.1 | Clole_2358 or MetaCyc_GIWK_2466_MONOMER | -
ATP:pyruvate 2-O-phosphotransferase | pyruvate + ATP <=> H(+) + ADP + phosphoenolpyruvate | intracellular | 2.7.1.40 | Clole_1021 or Clole_2251 or Clole_2583 or Clole_0441 or Clole_3996 or MetaCyc_GIWK_1094_MONOMER or MetaCyc_GIWK_2358_MONOMER or MetaCyc_GIWK_2695_MONOMER | -
ATP:pyruvate,water phosphotransferase | H2O + pyruvate + ATP <=> 2 H(+) + AMP + phosphoenolpyruvate + phosphate | intracellular | 2.7.9.2 | Clole_3996 or Clole_1021 or Clole_2251 or Clole_2583 or MetaCyc_GIWK_4140_MONOMER | -
NTP:pyruvate O2-phosphotransferase | pyruvate + ribonucleoside triphosphate <=> ribonucleoside diphosphate + phosphoenolpyruvate | intracellular | 2.7.1.40 | Clole_1021 or Clole_2251 or Clole_2583 or Clole_3996 | -
(R)-S-Lactoylglutathione methylglyoxal-lyase (isomerizing) | methylglyoxal + glutathione <=> (R)-S-lactoylglutathionate(1-) | intracellular | 4.4.1.5 | Clole_1251 or Clole_3434 | -

Genes: Clole_2175, MetaCyc_GIWK_2281_MONOMER, Clole_1690, MetaCyc_GIWK_1794_MONOMER, Clole_1021, Clole_2251, Clole_2583, Clole_0441, Clole_3996, MetaCyc_GIWK_1094_MONOMER, MetaCyc_GIWK_2358_MONOMER, MetaCyc_GIWK_2695_MONOMER, Clole_0617, MetaCyc_GIWK_685_MONOMER, Clole_4159, Clole_4160, Clole_4161, Clole_4162, Clole_0907, Clole_1081, Clole_2255, Clole_1006, Clole_2027, MetaCyc_GIWK_4305_MONOMER, MetaCyc_GIWK_4303_MONOMER, MetaCyc_GIWK_4304_MONOMER, MetaCyc_GIWK_4306_MONOMER, Clole_0768, Clole_0769, MetaCyc_GIWK_838_MONOMER, MetaCyc_GIWK_839_MONOMER, Clole_0110, Clole_2855, Clole_2856, MetaCyc_GIWK_152_MONOMER, MetaCyc_GIWK_2970_MONOMER, Clole_0461, MetaCyc_GIWK_515_MONOMER, Clole_0779, MetaCyc_GIWK_849_MONOMER, MetaCyc_GIWK_4011_MONOMER, MetaCyc_GIWK_4232_MONOMER, Clole_2316, MetaCyc_GIWK_2423_MONOMER, Clole_2315, MetaCyc_GIWK_2422_MONOMER, Clole_2358, MetaCyc_GIWK_2466_MONOMER, MetaCyc_GIWK_4140_MONOMER, Clole_1251, Clole_3434, Clole_2223, MetaCyc_GIWK_2330_MONOMER, Clole_2003, Clole_2266, Clole_2267, MetaCyc_GIWK_4330_MONOMER, MetaCyc_GIWK_2109_MONOMER, Clole_1048, MetaCyc_GIWK_1122_MONOMER, MetaCyc_GIWK_979_MONOMER, MetaCyc_GIWK_1165_MONOMER, MetaCyc_GIWK_2362_MONOMER, Clole_3045, Clole_3046, Clole_3047, Clole_3049, Clole_1708, Clole_2847, Clole_2858, Clole_2859, MetaCyc_GIWK_2373_MONOMER, MetaCyc_GIWK_3172_MONOMER